One subsystem of Path2Models BMID000000140490, a genome-scale metabolic model of Rhodospirillum photometricum DSM 122: 2 reactions and 7 genes.
The model assigns no subsystems; reactions are grouped by the KEGG pathway of their KEGG reaction, so a group may be only a fragment of its pathway. Arrows are two-way because the pipeline did not curate directions.

- H2O + NAD(+) + L-glutamate ⇌ H(+) + NADH(2-) + NH4(+) + 2-oxoglutarate in the intracellular. L-glutamate:NAD+ oxidoreductase (deaminating) (EC 1.4.1.2, 1.4.1.3, 1.4.1.4), encoded by RSPPHO_01427 or RSPPHO_00467 or RSPPHO_00468 or RSPPHO_01344 or RSPPHO_01991. KEGG R00243.
- taurine + (5-L-Glutamyl)-peptide ⇌ a peptide + 5-Glutamyl-taurine in the intracellular. (5-L-glutamyl)-peptide:taurine 5-glutamyltransferase (EC 2.3.2.2), encoded by RSPPHO_00363 or RSPPHO_02719. KEGG R01687.

Genes: RSPPHO_01427, RSPPHO_00467, RSPPHO_00468, RSPPHO_01344, RSPPHO_01991, RSPPHO_00363, RSPPHO_02719

Subsystem: Taurine and hypotaurine metabolism